Novobiocin biosynthesis - Bifidobacterium animalis subsp. lactis BB-12
KEGG pathway bbb00401
Organism: Bifidobacterium animalis subsp. lactis BB-12 (Prokaryotes > Bacteria > Actinomycetota > Bifidobacterium)
The steps and any description are KEGG's general ones. This genome's genes are matched to them by orthology.
Class: Metabolism > Biosynthesis of other secondary metabolites

Reactions
  L-Tyrosine <=> 3-(4-Hydroxyphenyl)pyruvate. L-Tyrosine + 2-Oxoglutarate <=> 3-(4-Hydroxyphenyl)pyruvate + L-Glutamate (R00734, EC 2.6.1.1, 2.6.1.9). Catalysed by aspartate aminotransferase: BIF_01460; histidinol-phosphate aminotransferase: BIF_00143; aspartate aminotransferase: BIF_01444.
  Prephenate => 3-(4-Hydroxyphenyl)pyruvate. Prephenate + NAD+ <=> 3-(4-Hydroxyphenyl)pyruvate + CO2 + NADH + H+ (R01728, EC 1.3.1.12). Catalysed by prephenate dehydrogenase: BIF_00146.
